B_producta (DriesClose/Validation-PaRMMoSaHN): pectin degradation II
Organism: an organism or community that the file does not name
7 reactions and 2 genes.

reaction | equation | compartment | EC | gene rule | PMID
D-glucuronate aldose-ketose-isomerase | Glucuronate <-> D-Fructuronate | cytosol | 5.3.1.12 | OCPOBL_12740 | -
D-glucuronate aldose-ketose-isomerase | beta-D-Glucuronic acid <-> D-Fructuronate | cytosol | 5.3.1.12 | OCPOBL_12740 | -
rxn05122 | H2O + Digalacturonate -> 2 D-Galacturonate | cytosol | 3.2.1.67 | OCPOBL_20240 | -
D-Galacturonate aldose-ketose-isomerase | D-Galacturonate <-> D-Tagaturonate | cytosol | 5.3.1.12 | OCPOBL_12740 | -
D-Galacturonate aldose-ketose-isomerase | galacturonate <-> D-Tagaturonate | cytosol | 5.3.1.12 | OCPOBL_12740 | -
R07413 | H2O + Digalacturonate -> 2 galacturonate | cytosol | 3.2.1.67 | OCPOBL_20240 | -
galacturonan 1,4-alpha-galacturonidase | 2 H2O + 1-4-alpha-D-galacturonosyl -> 3 D-Galacturonate | cytosol | 3.2.1.67 | OCPOBL_20240 | -

Genes: OCPOBL_12740, OCPOBL_20240